Transport, Inner Membrane in an organism or community that the file does not name (part 1 of 2)
Subsystem of ic_1306 (pascalaldo/bigg_models_data), a genome-scale metabolic model of an organism or community that the file does not name. It holds 326 reactions and 231 genes.

1. 1,2 diacylglycerol transport via flipping (periplasm to cytoplasm, n-C12:0) (12DGR120tipp)
   1,2-Diacyl-sn-glycerol (didodecanoyl, n-C12:0) [periplasm] => 1,2-Diacyl-sn-glycerol (didodecanoyl, n-C12:0) [cytosol]

2. 1,2 diacylglycerol transport via flipping (periplasm to cytoplasm, n-C14:0) (12DGR140tipp)
   1,2-Diacyl-sn-glycerol (ditetradecanoyl, n-C14:0) [periplasm] => 1,2-Diacyl-sn-glycerol (ditetradecanoyl, n-C14:0) [cytosol]

3. 1,2 diacylglycerol transport via flipping (periplasm to cytoplasm, n-C14:1) (12DGR141tipp)
   1,2-Diacyl-sn-glycerol (ditetradec-7-enoyl, n-C14:1) [periplasm] => 1,2-Diacyl-sn-glycerol (ditetradec-7-enoyl, n-C14:1) [cytosol]

4. 1,2 diacylglycerol transport via flipping (periplasm to cytoplasm, n-C16:0) (12DGR160tipp)
   1,2-Diacyl-sn-glycerol (dihexadecanoyl, n-C16:0) [periplasm] => 1,2-Diacyl-sn-glycerol (dihexadecanoyl, n-C16:0) [cytosol]

5. 1,2 diacylglycerol transport via flipping (periplasm to cytoplasm, n-C16:1) (12DGR161tipp)
   1,2-Diacyl-sn-glycerol (dihexadec-9-enoyl, n-C16:1) [periplasm] => 1,2-Diacyl-sn-glycerol (dihexadec-9-enoyl, n-C16:1) [cytosol]

6. 1,2 diacylglycerol transport via flipping (periplasm to cytoplasm, n-C18:0) (12DGR180tipp)
   1,2-Diacyl-sn-glycerol (dioctadecanoyl, n-C18:0) [periplasm] => 1,2-Diacyl-sn-glycerol (dioctadecanoyl, n-C18:0) [cytosol]

7. 1,2 diacylglycerol transport via flipping (periplasm to cytoplasm, n-C18:1) (12DGR181tipp)
   1,2-Diacyl-sn-glycerol (dioctadec-11-enoyl, n-C18:1) [periplasm] => 1,2-Diacyl-sn-glycerol (dioctadec-11-enoyl, n-C18:1) [cytosol]

8. (R)-Propane-1,2-diol facilitated transport (periplasm) (12PPDRtpp)
   (R)-Propane-1,2-diol [periplasm] <=> (R)-Propane-1,2-diol [cytosol]

9. (S)-Propane-1,2-diol facilitated transport (periplasm) (12PPDStpp)
   (S)-Propane-1,2-diol [periplasm] <=> (S)-Propane-1,2-diol [cytosol]

10. 1,4-alpha-D-glucan transport via ABC system (periplasm) (14GLUCANabcpp)
   1,4-alpha-D-glucan [periplasm] + ATP [cytosol] + H2O [cytosol] => ADP [cytosol] + 1,4-alpha-D-glucan [cytosol] + Phosphate [cytosol] + H+ [cytosol]
   Genes: c5004 and c5003 and c5002 and c5005

11. 2,3-diaminopropionate transport in via proton symport (23DAPPAt2pp)
   H+ [periplasm] + 2,3-diaminopropionate [periplasm] => 2,3-diaminopropionate [cytosol] + H+ [cytosol]

12. 2-Acyl-sn-glycero-3-phosphatidate (n-C12:0) transporter via facilitated diffusion (periplasm) (2AGPA120tipp)
   2-dodecanoyl-sn-glycerol 3-phosphate [periplasm] => 2-dodecanoyl-sn-glycerol 3-phosphate [cytosol]
   Genes: c3430

13. 2-Acyl-sn-glycero-3-phosphatidate (n-C14:0) transporter via facilitated diffusion (periplasm) (2AGPA140tipp)
   2-tetradecanoyl-sn-glycerol 3-phosphate [periplasm] => 2-tetradecanoyl-sn-glycerol 3-phosphate [cytosol]
   Genes: c3430

14. 2-Acyl-sn-glycero-3-phosphatidate (n-C14:1) transporter via facilitated diffusion (periplasm) (2AGPA141tipp)
   2-tetradec-7-enoyl-sn-glycerol 3-phosphate [periplasm] => 2-tetradec-7-enoyl-sn-glycerol 3-phosphate [cytosol]
   Genes: c3430

15. 2-Acyl-sn-glycero-3-phosphatidate (n-C16:0) transporter via facilitated diffusion (periplasm) (2AGPA160tipp)
   2-hexadecanoyl-sn-glycerol 3-phosphate [periplasm] => 2-hexadecanoyl-sn-glycerol 3-phosphate [cytosol]
   Genes: c3430

16. 2-Acyl-sn-glycero-3-phosphatidate (n-C16:1) transporter via facilitated diffusion (periplasm) (2AGPA161tipp)
   2-hexadec-9-enoyl-sn-glycerol 3-phosphate [periplasm] => 2-hexadec-9-enoyl-sn-glycerol 3-phosphate [cytosol]
   Genes: c3430

17. 2-Acyl-sn-glycero-3-phosphatidate (n-C18:0) transporter via facilitated diffusion (periplasm) (2AGPA180tipp)
   2-octadecanoyl-sn-glycerol 3-phosphate [periplasm] => 2-octadecanoyl-sn-glycerol 3-phosphate [cytosol]
   Genes: c3430

18. 2-Acyl-sn-glycero-3-phosphatidate (n-C18:1) transporter via facilitated diffusion (periplasm) (2AGPA181tipp)
   2-octadec-11-enoyl-sn-glycerol 3-phosphate [periplasm] => 2-octadec-11-enoyl-sn-glycerol 3-phosphate [cytosol]
   Genes: c3430

19. 2-Acyl-sn-glycero-3-phosphoethanolamine (n-C12:0) transporter via facilitated diffusion (periplasm) (2AGPE120tipp)
   2-Acyl-sn-glycero-3-phosphoethanolamine (n-C12:0) [periplasm] => 2-Acyl-sn-glycero-3-phosphoethanolamine (n-C12:0) [cytosol]
   Genes: c3430

20. 2-Acyl-sn-glycero-3-phosphoethanolamine (n-C14:0) transporter via facilitated diffusion (periplasm) (2AGPE140tipp)
   2-Acyl-sn-glycero-3-phosphoethanolamine (n-C14:0) [periplasm] => 2-Acyl-sn-glycero-3-phosphoethanolamine (n-C14:0) [cytosol]
   Genes: c3430

21. 2-Acyl-sn-glycero-3-phosphoethanolamine (n-C14:1) transporter via facilitated diffusion (periplasm) (2AGPE141tipp)
   2-Acyl-sn-glycero-3-phosphoethanolamine (n-C14:1) [periplasm] => 2-Acyl-sn-glycero-3-phosphoethanolamine (n-C14:1) [cytosol]
   Genes: c3430

22. 2-Acyl-sn-glycero-3-phosphoethanolamine (n-C16:0) transporter via facilitated diffusion (periplasm) (2AGPE160tipp)
   2-Acyl-sn-glycero-3-phosphoethanolamine (n-C16:0) [periplasm] => 2-Acyl-sn-glycero-3-phosphoethanolamine (n-C16:0) [cytosol]
   Genes: c3430

23. 2-Acyl-sn-glycero-3-phosphoethanolamine (n-C16:1) transporter via facilitated diffusion (periplasm) (2AGPE161tipp)
   2-Acyl-sn-glycero-3-phosphoethanolamine (n-C16:1) [periplasm] => 2-Acyl-sn-glycero-3-phosphoethanolamine (n-C16:1) [cytosol]
   Genes: c3430

24. 2-Acyl-sn-glycero-3-phosphoethanolamine (n-C18:0) transporter via facilitated diffusion (periplasm) (2AGPE180tipp)
   2-Acyl-sn-glycero-3-phosphoethanolamine (n-C18:0) [periplasm] => 2-Acyl-sn-glycero-3-phosphoethanolamine (n-C18:0) [cytosol]
   Genes: c3430

25. 2-Acyl-sn-glycero-3-phosphoethanolamine (n-C18:1) transporter via facilitated diffusion (periplasm) (2AGPE181tipp)
   2-Acyl-sn-glycero-3-phosphoethanolamine (n-C18:1) [periplasm] => 2-Acyl-sn-glycero-3-phosphoethanolamine (n-C18:1) [cytosol]
   Genes: c3430

26. 2-Acyl-sn-glycero-3-phosphoglycerol (n-C12:0) transporter via facilitated diffusion (periplasm) (2AGPG120tipp)
   2-Acyl-sn-glycero-3-phosphoglycerol (n-C12:0) [periplasm] => 2-Acyl-sn-glycero-3-phosphoglycerol (n-C12:0) [cytosol]
   Genes: c3430

27. 2-Acyl-sn-glycero-3-phosphoglycerol (n-C14:0) transporter via facilitated diffusion (periplasm) (2AGPG140tipp)
   2-Acyl-sn-glycero-3-phosphoglycerol (n-C14:0) [periplasm] => 2-Acyl-sn-glycero-3-phosphoglycerol (n-C14:0) [cytosol]
   Genes: c3430

28. 2-Acyl-sn-glycero-3-phosphoglycerol (n-C14:1) transporter via facilitated diffusion (periplasm) (2AGPG141tipp)
   2-Acyl-sn-glycero-3-phosphoglycerol (n-C14:1) [periplasm] => 2-Acyl-sn-glycero-3-phosphoglycerol (n-C14:1) [cytosol]
   Genes: c3430

29. 2-Acyl-sn-glycero-3-phosphoglycerol (n-C16:0) transporter via facilitated diffusion (periplasm) (2AGPG160tipp)
   2-Acyl-sn-glycero-3-phosphoglycerol (n-C16:0) [periplasm] => 2-Acyl-sn-glycero-3-phosphoglycerol (n-C16:0) [cytosol]
   Genes: c3430

30. 2-Acyl-sn-glycero-3-phosphoglycerol (n-C16:1) transporter via facilitated diffusion (periplasm) (2AGPG161tipp)
   2-Acyl-sn-glycero-3-phosphoglycerol (n-C16:1) [periplasm] => 2-Acyl-sn-glycero-3-phosphoglycerol (n-C16:1) [cytosol]
   Genes: c3430

31. 2-Acyl-sn-glycero-3-phosphoglycerol (n-C18:0) transporter via facilitated diffusion (periplasm) (2AGPG180tipp)
   2-Acyl-sn-glycero-3-phosphoglycerol (n-C18:0) [periplasm] => 2-Acyl-sn-glycero-3-phosphoglycerol (n-C18:0) [cytosol]
   Genes: c3430

32. 2-Acyl-sn-glycero-3-phosphoglycerol (n-C18:1) transporter via facilitated diffusion (periplasm) (2AGPG181tipp)
   2-Acyl-sn-glycero-3-phosphoglycerol (n-C18:1) [periplasm] => 2-Acyl-sn-glycero-3-phosphoglycerol (n-C18:1) [cytosol]
   Genes: c3430

33. 3-hydroxypropionate transport via proton symport (periplasm) (3HPPtpp)
   3-Hydroxypropanoate [cytosol] + H+ [cytosol] => 3-Hydroxypropanoate [periplasm] + H+ [periplasm]

34. 5-Dehydro-D-gluconate transport via proton symport, reversible (periplasm) (5DGLCNt2rpp)
   5-Dehydro-D-gluconate [periplasm] + H+ [periplasm] <=> 5-Dehydro-D-gluconate [cytosol] + H+ [cytosol]
   Genes: c5366

35. 5-Methylthio-D-ribose transport via proton symport (periplasm) (5MTRtpp)
   5-Methylthio-D-ribose [cytosol] + H+ [cytosol] => 5-Methylthio-D-ribose [periplasm] + H+ [periplasm]

36. acetoacetate transport via proton symport  (periplasm) (ACACt2pp)
   H+ [periplasm] + Acetoacetate [periplasm] <=> H+ [cytosol] + Acetoacetate [cytosol]
   Genes: c2766

37. acetaldehyde reversible transport (periplasm) (ACALDtpp)
   Acetaldehyde [periplasm] <=> Acetaldehyde [cytosol]
   Genes: none (spontaneous)

38. N-Acetyl-D-glucosamine transport via PEP:Pyr PTS  (periplasm) (ACGAptspp)
   N-Acetyl-D-glucosamine [periplasm] + Phosphoenolpyruvate [cytosol] => N-Acetyl-D-glucosamine 6-phosphate [cytosol] + Pyruvate [cytosol]
   Genes: (c2952 and c1373 and c2950 and c2951) or (c0755 and c2950 and c2951)

39. pyruvate reversible transport via proton symport (periplasm) (PYRt2rpp)
   Pyruvate [periplasm] + H+ [periplasm] <=> H+ [cytosol] + Pyruvate [cytosol]

40. N-acetyl-D-mannosamine transport via PTS  (periplasm) (ACMANAptspp)
   N-Acetyl-D-mannosamine [periplasm] + Phosphoenolpyruvate [cytosol] => N-Acetyl-D-mannosamine 6-phosphate [cytosol] + Pyruvate [cytosol]
   Genes: c2223 and c2224 and c2226 and c2950 and c2951

41. N-acetylmuramate transport via PEP:Pyr PTS (periplasm) (ACMUMptspp)
   Phosphoenolpyruvate [cytosol] + N-Acetylmuramate [periplasm] => N-acetylmuramate 6-phosphate [cytosol] + Pyruvate [cytosol]
   Genes: c2952 and c2962 and c2950 and c2951

42. N-acetylneuraminate proton symport (periplasm) (ACNAMt2pp)
   N-Acetylneuraminate [periplasm] + H+ [periplasm] => H+ [cytosol] + N-Acetylneuraminate [cytosol]
   Genes: c3978

43. O-Acetyl-L-serine export via facilitated transport (ACSERtpp)
   O-Acetyl-L-serine [cytosol] => O-Acetyl-L-serine [periplasm]
   Genes: c3102 or c1961

44. acetate reversible transport via proton symport (periplasm) (ACt2rpp)
   H+ [periplasm] + Acetate [periplasm] <=> Acetate [cytosol] + H+ [cytosol]

45. Na+/Acetate symport (periplasm) (ACt4pp)
   Sodium [periplasm] + Acetate [periplasm] => Sodium [cytosol] + Acetate [cytosol]
   Genes: c5062

46. adenine transport via proton symport (reversible) (periplasm) (ADEt2rpp)
   H+ [periplasm] + Adenine [periplasm] <=> Adenine [cytosol] + H+ [cytosol]
   Genes: c4479 or c4588

47. adenosine transport in via proton symport (periplasm) (ADNt2pp)
   Adenosine [periplasm] + H+ [periplasm] => Adenosine [cytosol] + H+ [cytosol]
   Genes: c3552 or c2932

48. adenosine transport in via proton symport, reversible (periplasm) (ADNt2rpp)
   Adenosine [periplasm] + H+ [periplasm] <=> Adenosine [cytosol] + H+ [cytosol]
   Genes: c2939

49. Adenosylcobalamin transport via ABC system (periplasm) (ADOCBLabcpp)
   Adenosylcobalamin [periplasm] + ATP [cytosol] + H2O [cytosol] => ADP [cytosol] + Phosphate [cytosol] + Adenosylcobalamin [cytosol] + H+ [cytosol]
   Genes: c2107 and c2105 and c0194

50. 2-oxoglutarate reversible transport via symport (periplasm) (AKGt2rpp)
   2-Oxoglutarate [periplasm] + H+ [periplasm] <=> 2-Oxoglutarate [cytosol] + H+ [cytosol]
   Genes: c3112

51. D-alanyl-D-alanine (DalaDala) transport via ABC system (periplasm) (ALAALAabcpp)
   D-Alanyl-D-alanine [periplasm] + ATP [cytosol] + H2O [cytosol] => ADP [cytosol] + Phosphate [cytosol] + D-Alanyl-D-alanine [cytosol] + H+ [cytosol]
   Genes: c4361 and c4358 and c4357 and c4356 and c4355

52. L-alanine transport via ABC system (periplasm) (ALAabcpp)
   L-Alanine [periplasm] + ATP [cytosol] + H2O [cytosol] => ADP [cytosol] + L-Alanine [cytosol] + Phosphate [cytosol] + H+ [cytosol]
   Genes: c4244 and c4245 and c4247 and c4253 and c4246

53. L-alanine reversible transport via proton symport (periplasm) (ALAt2rpp)
   L-Alanine [periplasm] + H+ [periplasm] <=> L-Alanine [cytosol] + H+ [cytosol]

54. L-alanine transport in via proton symport (periplasm) (ALAt2pp)
   L-Alanine [periplasm] + H+ [periplasm] => L-Alanine [cytosol] + H+ [cytosol]
   Genes: c5307

55. L-alanine transport in via sodium symport (periplasm) (ALAt4pp)
   L-Alanine [periplasm] + Sodium [periplasm] => L-Alanine [cytosol] + Sodium [cytosol]
   Genes: c0011

56. allantoin transport in via proton symport (periplasm) (ALLTNt2rpp)
   Allantoin [periplasm] + H+ [periplasm] <=> Allantoin [cytosol] + H+ [cytosol]
   Genes: c0625

57. D-allose transport via ABC system (periplasm) (ALLabcpp)
   D-Allose [periplasm] + ATP [cytosol] + H2O [cytosol] => ADP [cytosol] + D-Allose [cytosol] + H+ [cytosol] + Phosphate [cytosol]
   Genes: c5093 and c5094 and c5092

58. aerobactin transport via ABC system (periplasm) (ARBTNabcpp)
   Aerobactin [periplasm] + ATP [cytosol] + H2O [cytosol] => ADP [cytosol] + Aerobactin [cytosol] + H+ [cytosol] + Phosphate [cytosol]
   Genes: c0188 and c0186 and c0187

59. arbutin transport via PEP:Pyr PTS (periplasm) (ARBTptspp)
   Phosphoenolpyruvate [cytosol] + Arbutin [periplasm] => Arbutin 6-phosphate [cytosol] + Pyruvate [cytosol]
   Genes: c4644 and c2950 and c2951

60. L-ascorbate transport via PEP:Pyr PTS (periplasm) (ASCBptspp)
   L-Ascorbate [periplasm] + Phosphoenolpyruvate [cytosol] => L-ascorbate-6-phosphate [cytosol] + Pyruvate [cytosol]
   Genes: c2950 and c2951 and c5284 and c5283 and c5281

61. L-asparagine transport via ABC system (periplasm) (ASNabcpp)
   L-Asparagine [periplasm] + ATP [cytosol] + H2O [cytosol] => ADP [cytosol] + L-Asparagine [cytosol] + Phosphate [cytosol] + H+ [cytosol]

62. L-asparagine reversible transport via proton symport (periplasm) (ASNt2rpp)
   L-Asparagine [periplasm] + H+ [periplasm] <=> L-Asparagine [cytosol] + H+ [cytosol]
   Genes: c1878

63. L-aspartate transport via ABC system (periplasm) (ASPabcpp), EC 3.6.3.21
   L-Aspartate [periplasm] + ATP [cytosol] + H2O [cytosol] => ADP [cytosol] + Phosphate [cytosol] + L-Aspartate [cytosol] + H+ [cytosol]
   Genes: c0739 and c0738 and c0737 and c0736

64. L-aspartate transport in via proton symport (periplasm) reversible (ASPt2rpp)
   L-Aspartate [periplasm] + H+ [periplasm] <=> L-Aspartate [cytosol] + H+ [cytosol]

65. succinate:aspartate antiporter (periplasm) (SUCASPtpp)
   L-Aspartate [periplasm] + Succinate [cytosol] <=> Succinate [periplasm] + L-Aspartate [cytosol]
   Genes: c5220 or c5128 or c0712 Closed in the default model.

66. succinate transport via proton symport (2 H) (periplasm) (SUCCt2_2pp)
   Succinate [periplasm] + 2 H+ [periplasm] => 2 H+ [cytosol] + Succinate [cytosol]
   Genes: c4340

67. Citrate transport via succinate antiport (periplasm) (CITt7pp)
   Citrate [periplasm] + Succinate [cytosol] => Succinate [periplasm] + Citrate [cytosol]
   Genes: c0700

68. citrate transport out via proton antiport (periplasm) (CITt3pp)
   H+ [periplasm] + Citrate [cytosol] => H+ [cytosol] + Citrate [periplasm]

69. Succintate transport via proton symport (3 H) (periplasm) (SUCCt2_3pp)
   Succinate [periplasm] + 3 H+ [periplasm] => 3 H+ [cytosol] + Succinate [cytosol]
   Genes: c5128 or c5220

70. succinate transport out via proton antiport (periplasm) (SUCCt3pp)
   H+ [periplasm] + Succinate [cytosol] => Succinate [periplasm] + H+ [cytosol]

71. succinate:fumarate antiporter (periplasm) (SUCFUMtpp)
   Fumarate [periplasm] + Succinate [cytosol] <=> Succinate [periplasm] + Fumarate [cytosol]
   Genes: c5128 or c0712 or c5220 Closed in the default model.

72. succinate:malate antiporter (periplasm) (SUCMALtpp)
   L-Malate [periplasm] + Succinate [cytosol] <=> Succinate [periplasm] + L-Malate [cytosol]
   Genes: c5220 or c5128 or c0712 Closed in the default model.

73. L-malate transport out via proton antiport (periplasm) (MALt3pp)
   L-Malate [cytosol] + H+ [periplasm] => L-Malate [periplasm] + H+ [cytosol]

74. Malate transport via proton symport (2 H) (periplasm) (MALt2_2pp)
   L-Malate [periplasm] + 2 H+ [periplasm] => 2 H+ [cytosol] + L-Malate [cytosol]
   Genes: c4340

75. Malate transport via proton symport (3 H) (periplasm) (MALt2_3pp)
   L-Malate [periplasm] + 3 H+ [periplasm] => L-Malate [cytosol] + 3 H+ [cytosol]
   Genes: c5128 or c5220

76. succinate:D-tartrate antiporter (periplasm) (SUCTARTtpp)
   D-tartrate [periplasm] + Succinate [cytosol] <=> Succinate [periplasm] + D-tartrate [cytosol]
   Genes: c5128 Closed in the default model.

77. Tartrate/succinate antiporter (periplasm) (TARTRt7pp)
   L-tartrate [periplasm] + Succinate [cytosol] <=> Succinate [periplasm] + L-tartrate [cytosol]
   Genes: c3814

78. Aspartate transport via proton symport (2 H) (periplasm) (ASPt2_2pp)
   L-Aspartate [periplasm] + 2 H+ [periplasm] => L-Aspartate [cytosol] + 2 H+ [cytosol]
   Genes: c4340

79. L-asparate transport via proton symport (3 H) (periplasm) (ASPt2_3pp)
   L-Aspartate [periplasm] + 3 H+ [periplasm] => L-Aspartate [cytosol] + 3 H+ [cytosol]
   Genes: c5220 or c5128

80. L-aspartate transport in via proton symport (periplasm) (ASPt2pp)
   L-Aspartate [periplasm] + H+ [periplasm] => L-Aspartate [cytosol] + H+ [cytosol]
   Genes: c5074

81. beta-alanine transport in via proton symport (periplasm) (BALAt2pp)
   beta-Alanine [periplasm] + H+ [periplasm] => H+ [cytosol] + beta-Alanine [cytosol]
   Genes: c5307

82. Biotin transport via proton symport (periplasm) (BTNt2ipp)
   Biotin [periplasm] + H+ [periplasm] => Biotin [cytosol] + H+ [cytosol]

83. butanesulfonate transport via ABC system (periplasm) (BUTSO3abcpp)
   butanesulfonate [periplasm] + ATP [cytosol] + H2O [cytosol] => ADP [cytosol] + H+ [cytosol] + Phosphate [cytosol] + butanesulfonate [cytosol]
   Genes: (c1079 and c1076 and c1077) or (c0472 and c0473 and c0475)

84. Butyrate transport via proton symport, reversible (periplasm) (BUTt2rpp)
   H+ [periplasm] + Butyrate (n-C4:0) [periplasm] <=> Butyrate (n-C4:0) [cytosol] + H+ [cytosol]
   Genes: c2766

85. Cobinamide transport via ABC system (uptake, periplasm) (CBIuabcpp), EC 3.6.3.33
   H2O [cytosol] + Cobinamide [periplasm] + ATP [cytosol] => ADP [cytosol] + H+ [cytosol] + Phosphate [cytosol] + Cobinamide [cytosol]
   Genes: c2107 and c2105 and c0194

86. Cob(1)alamin transport via ABC system (periplasm) (CBL1abcpp), EC 3.6.3.33
   Cob(I)alamin [periplasm] + H2O [cytosol] + ATP [cytosol] => ADP [cytosol] + Phosphate [cytosol] + Cob(I)alamin [cytosol] + H+ [cytosol]
   Genes: c2107 and c2105 and c0194

87. L-Cysteinylglycine (Cys-Gly) transport via ABC system (periplasm) (CGLYabcpp)
   ATP [cytosol] + H2O [cytosol] + Cys-Gly [periplasm] => ADP [cytosol] + Phosphate [cytosol] + Cys-Gly [cytosol] + H+ [cytosol]
   Genes: c4361 and c4358 and c4357 and c4356 and c4355

88. choline transport via ABC system (periplasm) (CHLabcpp)
   Choline [periplasm] + ATP [cytosol] + H2O [cytosol] => ADP [cytosol] + Choline [cytosol] + H+ [cytosol] + Phosphate [cytosol]
   Genes: c2658 and c2659 and c2660 and c2661

89. choline transport via proton symport (periplasm) (CHLt2pp)
   Choline [periplasm] + H+ [periplasm] => Choline [cytosol] + H+ [cytosol]
   Genes: c0434

90. chitobiose transport via PEP:Pyr PTS (periplasm) (CHTBSptspp)
   Phosphoenolpyruvate [cytosol] + N,N'-diacetylchitobiose [periplasm] => diacetylchitobiose-6-phosphate [cytosol] + Pyruvate [cytosol]
   Genes: c2951

91. CO2 transporter via diffusion (periplasm) (CO2tpp)
   CO2 [periplasm] <=> CO2 [cytosol]
   Genes: none (spontaneous)

92. coprogen transport via ABC system (periplasm) (CPGNabcpp)
   coprogen [periplasm] + ATP [cytosol] + H2O [cytosol] => ADP [cytosol] + coprogen [cytosol] + Phosphate [cytosol] + H+ [cytosol]
   Genes: c0188 and c0186 and c0187

93. L-carnitine transport via ABC system (periplasm) (CRNabcpp)
   L-Carnitine [periplasm] + ATP [cytosol] + H2O [cytosol] => ADP [cytosol] + Phosphate [cytosol] + H+ [cytosol] + L-Carnitine [cytosol]
   Genes: c3230 and c3231 and c3232

94. L-carnitine outward transport (H+ antiport) (CRNt2rpp)
   L-Carnitine [periplasm] + H+ [periplasm] <=> L-Carnitine [cytosol] + H+ [cytosol]
   Genes: c5116

95. Carnitine/butyrobetaine antiporter (periplasm) (CRNt7pp)
   L-Carnitine [periplasm] + gamma-butyrobetaine [cytosol] => L-Carnitine [cytosol] + gamma-butyrobetaine [periplasm]
   Genes: c0049

96. cytosine transport in via proton symport (periplasm) (CSNt2pp)
   Cytosine [periplasm] + H+ [periplasm] => H+ [cytosol] + Cytosine [cytosol]
   Genes: c0455

97. crotonobetaine transport via ABC system (periplasm) (CTBTabcpp)
   crotonobetaine [periplasm] + H2O [cytosol] + ATP [cytosol] => ADP [cytosol] + crotonobetaine [cytosol] + Phosphate [cytosol] + H+ [cytosol]
   Genes: c3230 and c3231 and c3232

98. cronobetaine outward transport (H+ antiport) (CTBTt2rpp)
   crotonobetaine [periplasm] + H+ [periplasm] <=> crotonobetaine [cytosol] + H+ [cytosol]
   Genes: c5116

99. D-cysteine uptake via ABC system (periplasm) (CYSDabcpp)
   ATP [cytosol] + H2O [cytosol] + D-Cysteine [periplasm] => ADP [cytosol] + Phosphate [cytosol] + D-Cysteine [cytosol] + H+ [cytosol]

100. cytidine transport in via proton symport (periplasm) (CYTDt2pp)
   Cytidine [periplasm] + H+ [periplasm] => H+ [cytosol] + Cytidine [cytosol]
   Genes: c2932 or c3552

101. cytidine transport in via proton symport, reversible (periplasm) (CYTDt2rpp)
   H+ [periplasm] + Cytidine [periplasm] <=> Cytidine [cytosol] + H+ [cytosol]
   Genes: c2939

102. D-lactate transport via proton symport (periplasm) (D-LACt2pp)
   D-Lactate [periplasm] + H+ [periplasm] <=> H+ [cytosol] + D-Lactate [cytosol]
   Genes: c3704

103. deoxyadenosine transport in via proton symport (periplasm) (DADNt2pp)
   Deoxyadenosine [periplasm] + H+ [periplasm] => Deoxyadenosine [cytosol] + H+ [cytosol]
   Genes: c3552 or c2932

104. D-alanine transport in via proton symport (periplasm) (DALAt2pp)
   D-Alanine [periplasm] + H+ [periplasm] => H+ [cytosol] + D-Alanine [cytosol]
   Genes: c5307

105. M-diaminopimelic acid ABC transport (periplasm) (DAPabcpp)
   meso-2,6-Diaminoheptanedioate [periplasm] + H2O [cytosol] + ATP [cytosol] => ADP [cytosol] + meso-2,6-Diaminoheptanedioate [cytosol] + Phosphate [cytosol] + H+ [cytosol]

106. deoxycytidine transport in via proton symport (periplasm) (DCYTt2pp)
   H+ [periplasm] + Deoxycytidine [periplasm] => H+ [cytosol] + Deoxycytidine [cytosol]
   Genes: c2932 or c3552

107. 2-dehydro-3-deoxy-D-gluconate transport via proton symport, reversible (periplasm) (DDGLCNt2rpp)
   2-Dehydro-3-deoxy-D-gluconate [periplasm] + H+ [periplasm] <=> H+ [cytosol] + 2-Dehydro-3-deoxy-D-gluconate [cytosol]
   Genes: c4861

108. deoxyguanosine transport in via proton symport (periplasm) (DGSNt2pp)
   H+ [periplasm] + Deoxyguanosine [periplasm] => Deoxyguanosine [cytosol] + H+ [cytosol]
   Genes: c3552

109. Dihydroxyacetone transport via facilitated diffusion (periplasm) (DHAtpp)
   Dihydroxyacetone [periplasm] <=> Dihydroxyacetone [cytosol]

110. deoxyinosine transport in via proton symport (periplasm) (DINSt2pp)
   Deoxyinosine [periplasm] + H+ [periplasm] => H+ [cytosol] + Deoxyinosine [cytosol]
   Genes: c3552

111. Dimethyl sulfoxide transport via diffusion (periplasm) (DMSOtpp)
   Dimethyl sulfoxide [periplasm] <=> Dimethyl sulfoxide [cytosol]
   Genes: none (spontaneous)

112. D-serine transport in via proton symport (periplasm) (DSERt2pp)
   D-Serine [periplasm] + H+ [periplasm] => H+ [cytosol] + D-Serine [cytosol]
   Genes: c5307

113. deoxyuridine transport in via proton symport (periplasm) (DURIt2pp)
   Deoxyuridine [periplasm] + H+ [periplasm] => Deoxyuridine [cytosol] + H+ [cytosol]
   Genes: c3552 or c2932

114. ethanolamine transport in via proton symport (ETHAt2pp)
   H+ [periplasm] + Ethanolamine [periplasm] => Ethanolamine [cytosol] + H+ [cytosol]

115. ethanesulfonate transport via ABC system (periplasm) (ETHSO3abcpp)
   ATP [cytosol] + ethanesulfonate [periplasm] + H2O [cytosol] => ADP [cytosol] + Phosphate [cytosol] + H+ [cytosol] + ethanesulfonate [cytosol]
   Genes: c1079 and c1076 and c1077

116. ethanol reversible transport via diffusion (periplasm) (ETOHtrpp)
   Ethanol [periplasm] <=> Ethanol [cytosol]
   Genes: none (spontaneous)

117. Fructose-6-phosphate transport via phosphate antiport (periplasm) (F6Pt6_2pp)
   2 Phosphate [cytosol] + D-Fructose 6-phosphate [periplasm] => D-Fructose 6-phosphate [cytosol] + 2 Phosphate [periplasm]
   Genes: c4590

118. formaldehyde transport via diffusion (periplasm) (FALDtpp)
   Formaldehyde [periplasm] <=> Formaldehyde [cytosol]
   Genes: none (spontaneous)

119. enterochelin transport (secretion) (FEENTERtpp)
   Enterochelin [cytosol] + H+ [periplasm] => H+ [cytosol] + Enterochelin [periplasm]
   Genes: c0678

120. D-fructuronate transport via proton symport, reversible (periplasm) (FRUURt2rpp)
   D-Fructuronate [periplasm] + H+ [periplasm] <=> D-Fructuronate [cytosol] + H+ [cytosol]
   Genes: c5401

121. Fructose transport via PEP:Pyr PTS (f6p generating) (periplasm) (FRUpts2pp)
   Phosphoenolpyruvate [cytosol] + D-Fructose [periplasm] => D-Fructose 6-phosphate [cytosol] + Pyruvate [cytosol]
   Genes: c2223 and c2224 and c2226 and c2950 and c2951

122. D-fructose transport via PEP:Pyr PTS (periplasm) (FRUptspp)
   Phosphoenolpyruvate [cytosol] + D-Fructose [periplasm] => Pyruvate [cytosol] + D-Fructose 1-phosphate [cytosol]
   Genes: c2702 and c2704 and c2950 and c2951

123. L-fucose transport via proton symport (periplasm) (FUCtpp)
   L-Fucose [periplasm] + H+ [periplasm] <=> L-Fucose [cytosol] + H+ [cytosol]
   Genes: c3370

124. Fumarate transport via proton symport (2 H) (periplasm) (FUMt2_2pp)
   Fumarate [periplasm] + 2 H+ [periplasm] => 2 H+ [cytosol] + Fumarate [cytosol]
   Genes: c4340

125. Fumarate transport via proton symport (3 H) (periplasm) (FUMt2_3pp)
   Fumarate [periplasm] + 3 H+ [periplasm] => 3 H+ [cytosol] + Fumarate [cytosol]
   Genes: c5220 or c5128 or c0712

126. sn-glycerol-3-phosphocholine transport via ABC system (periplasm) (G3PCabcpp)
   H2O [cytosol] + sn-Glycero-3-phosphocholine [periplasm] + ATP [cytosol] => ADP [cytosol] + Phosphate [cytosol] + H+ [cytosol] + sn-Glycero-3-phosphocholine [cytosol]
   Genes: c4241 and c4242 and c4239 and c4240

127. sn-glycerol-3-phosphoethanolamine transport via ABC system (periplasm) (G3PEabcpp)
   H2O [cytosol] + ATP [cytosol] + sn-Glycero-3-phosphoethanolamine [periplasm] => ADP [cytosol] + Phosphate [cytosol] + H+ [cytosol] + sn-Glycero-3-phosphoethanolamine [cytosol]
   Genes: c4241 and c4242 and c4239 and c4240

128. sn-glycerol-3-phosphoglycerol transport via ABC system (periplasm) (G3PGabcpp)
   ATP [cytosol] + Glycerophosphoglycerol [periplasm] + H2O [cytosol] => ADP [cytosol] + Phosphate [cytosol] + Glycerophosphoglycerol [cytosol] + H+ [cytosol]
   Genes: c4241 and c4242 and c4239 and c4240

129. sn-glycerol-3-phosphoethanolamine transport via ABC system (periplasm) (G3PIabcpp)
   sn-Glycero-3-phospho-1-inositol [periplasm] + H2O [cytosol] + ATP [cytosol] => ADP [cytosol] + Phosphate [cytosol] + H+ [cytosol] + sn-Glycero-3-phospho-1-inositol [cytosol]
   Genes: c4241 and c4242 and c4239 and c4240

130. sn-glycerol-3-phosphoserine transport via ABC system (periplasm) (G3PSabcpp)
   ATP [cytosol] + H2O [cytosol] + Glycerophosphoserine [periplasm] => ADP [cytosol] + Phosphate [cytosol] + H+ [cytosol] + Glycerophosphoserine [cytosol]
   Genes: c4241 and c4242 and c4239 and c4240

131. Glucose-6-phosphate transport via phosphate antiport (periplasm) (G6Pt6_2pp)
   2 Phosphate [cytosol] + D-Glucose 6-phosphate [periplasm] => 2 Phosphate [periplasm] + D-Glucose 6-phosphate [cytosol]
   Genes: c4590

132. D-galactonate transport via proton symport (periplasm) (GALCTNt2pp)
   H+ [periplasm] + D-Galactonate [periplasm] => D-Galactonate [cytosol] + H+ [cytosol]
   Genes: c4612

133. D-galactarte transport via proton symport, reversible (periplasm) (GALCTt2rpp)
   D-Galactarate [periplasm] + H+ [periplasm] <=> D-Galactarate [cytosol] + H+ [cytosol]
   Genes: c3353 or c3882

134. Galactitol transport via PEP:Pyr PTS (periplasm) (GALTptspp)
   Phosphoenolpyruvate [cytosol] + Galactitol [periplasm] => Galactitol 1-phosphate [cytosol] + Pyruvate [cytosol]
   Genes: c2619 and c2618 and c2617 and c2950 and c2951

135. D-galacturonate transport via proton symport, reversible (periplasm) (GALURt2rpp)
   D-Galacturonate [periplasm] + H+ [periplasm] <=> H+ [cytosol] + D-Galacturonate [cytosol]
   Genes: c3851

136. D-galactose transport via ABC system (periplasm) (GALabcpp), EC 3.6.3.17
   ATP [cytosol] + D-Galactose [periplasm] + H2O [cytosol] => ADP [cytosol] + Phosphate [cytosol] + D-Galactose [cytosol] + H+ [cytosol]
   Genes: (c2683 and c2684 and c2682) or (c5328 and c5325 and c5326 and c5327)

137. D-galactose transport in via proton symport (periplasm) (GALt2pp)
   H+ [periplasm] + D-Galactose [periplasm] => H+ [cytosol] + D-Galactose [cytosol]
   Genes: c3529

138. D-Glucosamine 6-phosphate transport via phosphate antiport (periplasm) (GAM6Pt6_2pp)
   2 Phosphate [cytosol] + D-Glucosamine 6-phosphate [periplasm] => 2 Phosphate [periplasm] + D-Glucosamine 6-phosphate [cytosol]
   Genes: c4590

139. D-glucosamine transport via PEP:Pyr PTS (periplasm) (GAMptspp)
   Phosphoenolpyruvate [cytosol] + D-Glucosamine [periplasm] => D-Glucosamine 6-phosphate [cytosol] + Pyruvate [cytosol]
   Genes: c2223 and c2224 and c2226 and c2950 and c2951

140. D-gluconate transport via proton symport, reversible (periplasm) (GLCNt2rpp)
   H+ [periplasm] + D-Gluconate [periplasm] <=> D-Gluconate [cytosol] + H+ [cytosol]
   Genes: c5401 or c4224 or c4192 or c5366

141. D-glucarate transport via proton symport, reversible (periplasm) (GLCRt2rpp)
   H+ [periplasm] + D-Glucarate [periplasm] <=> H+ [cytosol] + D-Glucarate [cytosol]
   Genes: c3882 or c3353

142. D-glucuronate transport via proton symport, reversible (periplasm) (GLCURt2rpp)
   D-Glucuronate [periplasm] + H+ [periplasm] <=> D-Glucuronate [cytosol] + H+ [cytosol]
   Genes: c4861 or c3851

143. D-glucose transport via ABC system (periplasm) (GLCabcpp), EC 3.6.3.17
   D-Glucose [periplasm] + ATP [cytosol] + H2O [cytosol] => ADP [cytosol] + Phosphate [cytosol] + D-Glucose [cytosol] + H+ [cytosol]
   Genes: c2683 and c2684 and c2682

144. D-glucose transport via PEP:Pyr PTS (periplasm) (GLCptspp)
   D-Glucose [periplasm] + Phosphoenolpyruvate [cytosol] => D-Glucose 6-phosphate [cytosol] + Pyruvate [cytosol]
   Genes: (c2952 and c2013 and c2950 and c2951) or (c2952 and c1373 and c2950 and c2951) or (c2223 and c2224 and c2226 and c2950 and c2951)

145. D-glucose transport in via proton symport (periplasm) (GLCt2pp)
   D-Glucose [periplasm] + H+ [periplasm] => D-Glucose [cytosol] + H+ [cytosol]
   Genes: c3529

146. L-glutamine transport via ABC system (periplasm) (GLNabcpp), EC 3.6.3.21
   L-Glutamine [periplasm] + ATP [cytosol] + H2O [cytosol] => ADP [cytosol] + H+ [cytosol] + Phosphate [cytosol] + L-Glutamine [cytosol]
   Genes: c0896 and c0895 and c0894

147. L-glutamate transport via ABC system (periplasm) (GLUabcpp), EC 3.6.3.21
   L-Glutamate [periplasm] + ATP [cytosol] + H2O [cytosol] => ADP [cytosol] + Phosphate [cytosol] + H+ [cytosol] + L-Glutamate [cytosol]
   Genes: c0739 and c0738 and c0737 and c0736

148. 4-aminobutyrate/glutamate antiport (periplasm) (GLUABUTt7pp)
   4-Aminobutanoate [cytosol] + L-Glutamate [periplasm] <=> L-Glutamate [cytosol] + 4-Aminobutanoate [periplasm]
   Genes: c1921

149. 4-aminobutyrate transport in via proton symport (periplasm) (ABUTt2pp)
   4-Aminobutanoate [periplasm] + H+ [periplasm] => 4-Aminobutanoate [cytosol] + H+ [cytosol]
   Genes: c3211

150. L-glutamate transport via proton symport, reversible (periplasm) (GLUt2rpp)
   L-Glutamate [periplasm] + H+ [periplasm] <=> L-Glutamate [cytosol] + H+ [cytosol]
   Genes: c5074

151. Na+/glutamate symport (periplasm) (GLUt4pp)
   Sodium [periplasm] + L-Glutamate [periplasm] => L-Glutamate [cytosol] + Sodium [cytosol]
   Genes: c4478

152. Glyceraldehyde facilitated diffusion (periplasm) (GLYALDtpp)
   D-Glyceraldehyde [periplasm] <=> D-Glyceraldehyde [cytosol]
   Genes: c4879

153. Glycine betaine transport via ABC system (periplasm) (GLYBabcpp)
   Glycine betaine [periplasm] + ATP [cytosol] + H2O [cytosol] => ADP [cytosol] + Phosphate [cytosol] + Glycine betaine [cytosol] + H+ [cytosol]
   Genes: c2658 and c2659 and c2660 and c2661

154. Glycine betaine transport via proton symport (periplasm) (GLYBt2pp)
   H+ [periplasm] + Glycine betaine [periplasm] => Glycine betaine [cytosol] + H+ [cytosol]
   Genes: c5116

155. sn-Glycerol 2-phosphate transport via ABC system (periplasm) (GLYC2Pabcpp)
   H2O [cytosol] + Glycerol 2-phosphate [periplasm] + ATP [cytosol] => ADP [cytosol] + Glycerol 2-phosphate [cytosol] + H+ [cytosol] + Phosphate [cytosol]
   Genes: c4241 and c4242 and c4239 and c4240

156. sn-Glycerol 3-phosphate transport via ABC system (periplasm) (GLYC3Pabcpp), EC 3.6.3.20
   ATP [cytosol] + H2O [cytosol] + Glycerol 3-phosphate [periplasm] => ADP [cytosol] + Phosphate [cytosol] + H+ [cytosol] + Glycerol 3-phosphate [cytosol]
   Genes: c4241 and c4242 and c4239 and c4240

157. Glycerol-3-phosphate : phosphate antiporter (periplasm) (GLYC3Pt6pp)
   Phosphate [cytosol] + Glycerol 3-phosphate [periplasm] => Phosphate [periplasm] + Glycerol 3-phosphate [cytosol]
   Genes: c2781

158. D-glycerate transport via proton symport, reversible (periplasm) (GLYCAt2rpp)
   H+ [periplasm] + (R)-Glycerate [periplasm] <=> (R)-Glycerate [cytosol] + H+ [cytosol]
   Genes: c3353 or c3882

159. glycolate transport via proton symport, reversible (periplasm) (GLYCLTt2rpp)
   Glycolate [periplasm] + H+ [periplasm] <=> H+ [cytosol] + Glycolate [cytosol]
   Genes: c3704

160. glycolate transport via sodium symport (periplasm) (GLYCLTt4pp)
   Sodium [periplasm] + Glycolate [periplasm] => Sodium [cytosol] + Glycolate [cytosol]
   Genes: c5062

161. glycerol transport via channel (periplasm) (GLYCtpp)
   Glycerol [cytosol] <=> Glycerol [periplasm]
   Genes: c4879 (can also be spontaneous)

162. glycine transport in via proton symport (periplasm) (GLYt2pp)
   Glycine [periplasm] + H+ [periplasm] => H+ [cytosol] + Glycine [cytosol]
   Genes: c5307

163. glycine reversible transport via proton symport (periplasm) (GLYt2rpp)
   Glycine [periplasm] + H+ [periplasm] <=> H+ [cytosol] + Glycine [cytosol]

164. glycine transport in via sodium symport (periplasm) (GLYt4pp)
   Glycine [periplasm] + Sodium [periplasm] => Sodium [cytosol] + Glycine [cytosol]
   Genes: c0011

165. guanosine transport in via proton symport (periplasm) (GSNt2pp)
   Guanosine [periplasm] + H+ [periplasm] => Guanosine [cytosol] + H+ [cytosol]
   Genes: c3552

166. guanine transport in via proton symport (periplasm) (GUAt2pp)
   H+ [periplasm] + Guanine [periplasm] => Guanine [cytosol] + H+ [cytosol]
   Genes: c4479

167. Guanine transport via diffusion (periplasm) (GUAtpp)
   Guanine [periplasm] <=> Guanine [cytosol]

168. H2O transport via diffusion (periplasm) (H2Otpp)
   H2O [periplasm] <=> H2O [cytosol]
   Genes: c1009 (can also be spontaneous)